Vitamin A metabolism in Escherichia coli E1520
Subsystem of AGORA2 Escherichia coli E1520, a genome-scale metabolic model of Escherichia coli E1520, version 2.01. It holds 6 reactions and 12 genes.

reaction | equation | compartment | EC | gene rule | PMID
RDH1: Retinol Dehydrogenase (All-Trans) | NAD+ + All-trans-Retinol <=> H+ + NADH + All-trans-Retinal | cytosol | 1.1.1.1, 1.1.1.105 | WP_032187852.1 or ERCG_RS06150 or ERCG_RS03830 or ERCG_RS17505 or WP_001058802.1 or WP_000737357.1 or ERCG_RS21965 | -
RADH: Retinal Dehydrogenase | H2O + NAD+ + All-trans-Retinal => 2 H+ + NADH + all-trans-retinoate | cytosol | 1.2.1.36 | ERCG_RS16655 | -
RETI1: Retinol Isomerase (11-Cis) | All-trans-Retinol <=> 11-cis-retinol | cytosol | 5.2.1.7 | WP_001216325.1 | -
HMR_6671: Long-Chain-Alcohol O-Fatty-Acyltransferase | Palmitoyl-CoA (n-C16:0CoA) + 11-cis-retinol <=> 11-Cis-Retinyl-Palmitate + CoA | cytosol | 2.3.1.75, 2.3.1.76, 2.3.1.135 | WP_000086722.1 or ERCG_RS12120 or WP_000582983.1 | -
RTNLAT: Acyl-CoA:retinol O-acyltransferase | Acyl coenzyme A + All-trans-Retinol <=> Retinyl Ester + CoA + H+ | cytosol | - | WP_000086722.1 or ERCG_RS12120 or WP_000582983.1 | -
RTNLOR: retinal:NAD+ oxidoreductase | 9-cis-Retinal + H2O + NAD+ <=> 9-cis-retinoate + 2 H+ + NADH | cytosol | - | ERCG_RS16655 | -

Genes: WP_000086722.1, ERCG_RS12120, WP_000582983.1, ERCG_RS16655, WP_032187852.1, ERCG_RS06150, ERCG_RS03830, ERCG_RS17505, WP_001058802.1, WP_000737357.1, ERCG_RS21965, WP_001216325.1